Generated by homology with MetaCyc database (JunGeng/Microbiota-D3): glyoxylate cycle
Organism: Ruminococcus champanellensis 18P13 = JCM 17042
3 reactions and 3 genes.

1. citrate synthase (CITSYN-RXN), EC 2.3.3.16, 2.3.3.1
   acetyl-CoA + oxaloacetate + H2O → citrate + CoA + H+  (system)
   Genes: RUM_RS05620 [WP_015558222.1] or WP_147645628.1
   Rhea 16846; KEGG R00351

2. citrate hydro-lyase;citrate dehydratase;citrate hydro-lyase (cis-aconitate-forming);aconitase;aconitate hydratase;Cytoplasmic aconitate hydratase (ACONITATEDEHYDR-RXN)
   citrate ⇌ cis-aconitate + H2O  (system)
   Genes: RUM_RS10215 [WP_015559031.1]
   Rhea 10231; KEGG R01325

3. D-threo-isocitrate hydro-lyase (cis-aconitate-forming);aconitate hydratase;aconitase (ACONITATEHYDR-RXN)
   cis-aconitate + H2O ⇌ D-threo-isocitrate  (system)
   Genes: RUM_RS10215 [WP_015559031.1]
   Rhea 22147; KEGG R01900